One subsystem of AGORA2 Streptococcus agalactiae GB00865, a genome-scale metabolic model of Streptococcus agalactiae GB00865, version 2.01: 3 reactions and 1 gene.

1. 3-Hydroxy-OPC4-CoA :NAD+ Oxidoreductase
   3-Hydroxy-OPC4-CoA + NAD+ ⇌ 3-Oxo-OPC4-CoA + H+ + NADH  (cytosol)
   Genes: SAG0341_RS116100

2. 3-Hydroxy-OPC6-CoA:NAD+ Oxidoreductase
   3-Hydroxy-OPC6-CoA + NAD+ ⇌ 3-Oxo-OPC6-CoA + H+ + NADH  (cytosol)
   Genes: SAG0341_RS116100

3. 3-Hydroxy-OPC8-CoA:NAD+ Oxidoreductase
   3-Hydroxy-OPC8-CoA + NAD+ ⇌ 3-Oxo-OPC8-CoA + H+ + NADH  (cytosol)
   Genes: SAG0341_RS116100

Subsystem: Fatty acid biosynthesis